One subsystem of 382_genome (pavan-kumar-s/community_modelling), a genome-scale metabolic model of an organism or community that the file does not name: 3 reactions and 3 genes.

1. L-Tryptophan:2-oxoglutarate aminotransferase, EC 2.6.1.27
   2-Oxoglutarate + L-Tryptophan <=> L-Glutamate + Indolepyruvate  (cytosol)
   Genes: NODE_1_2855921_2857111 or NODE_2_78415_77228

2. 5-Hydroxy-L-tryptophan:2-oxoglutarate aminotransferase, EC 2.6.1.27
   2-Oxoglutarate + 5-Hydroxy-L-tryptophan <=> L-Glutamate + 5-Hydroxyindolepyruvate  (cytosol)
   Genes: NODE_1_2855921_2857111 or NODE_2_78415_77228

3. 4-fumarylacetoacetate fumarylhydrolase, EC 3.7.1.2
   H2O + Fumarylacetoacetate => H+ + Fumarate + Acetoacetate  (cytosol)
   Genes: NODE_2_379306_379962

Genes: NODE_1_2855921_2857111, NODE_2_78415_77228, NODE_2_379306_379962

Subsystem: L-tyrosine degradation I